Aminobenzoate degradation in Salmonella enterica subsp enterica serovar Agona str 06 O 05
Subsystem of AGORA2 Salmonella enterica subsp enterica serovar Agona str 06 O 05, a genome-scale metabolic model of Salmonella enterica subsp enterica serovar Agona str 06 O 05, version 2.01. It holds 9 reactions and 11 genes.

- 4-hydroxybenzoate + proton <-> Carbon dioxide + Phenol in the cytosol. 4 hydroxybenzoate carboxy lyase phenol forming, encoded by SA06_RS17895. MetaNetX MNXR7063.
- Aryl dialkyl phosphate + Water <-> Dialkyl phosphate + proton + Phenol in the cytosol. Aryl dialkyl phosphate hydrolase, encoded by SA06_RS15915 or WP_001079739.1.
- 4-nitrophenyl phosphate(2-) + Water -> proton + hydrogenphosphate + 4-Hydroxynitrobenzene, p-Nitrophenol in the cytosol. 4-Nitrophenyl phosphate phosphohydrolase (EC 3.1.3.1, 3.1.3.2, 3.1.3.41), encoded by WP_000217910.1 or WP_000985574.1. MetaNetX MNXR6332.
- anthranilate + ATP <-> N-Adenylylanthranilate + Diphosphate in the cytosol. ATP:anthranilate N-adenylyltransferase, encoded by SA06_RS28065.
- 4-Aminobenzoate + 2 proton + Nicotinamide adenine dinucleotide phosphate - reduced + O2 -> 4-Aminophenol + Carbon dioxide + Water + Nicotinamide adenine dinucleotide phosphate in the cytosol. 4-aminobenzoate,NADPH:oxygen oxidoreductase (1-hydroxylating, decarboxylating), encoded by SA06_RS27705.
- 4-Aminobenzoate + 2 proton + Nicotinamide adenine dinucleotide - reduced + O2 -> 4-Aminophenol + Carbon dioxide + Water + Nicotinamide adenine dinucleotide in the cytosol. 4-aminobenzoate,NADH:oxygen oxidoreductase (1-hydroxylating, decarboxylating), encoded by SA06_RS27705.
- Benzamide + Water -> benzoate + Ammonium in the cytosol. Acylamide aminohydrolase (EC 3.5.1.4), encoded by SA06_RS25845. MetaNetX MNXR93869.
- Dihydrophloroglucinol + Water <-> 3-Hydroxy-5-oxohexanoate + proton in the cytosol. Dihydrophloroglucinol hydrolase, encoded by WP_001098923.1 or SA06_RS20005.
- Benzaldehyde cyanohydrin <-> Benzaldehyde + hydrogen cyanide in the cytosol. Mandelonitrile benzaldehyde-lyase, encoded by WP_001186148.1.